AGORA2 Salmonella enterica subsp enterica serovar Enteritidis str 607308 9, a genome-scale metabolic model of Salmonella enterica subsp enterica serovar Enteritidis str 607308 9: subsystems with one or two reactions

Carbon fixation pathways in prokaryotes
- 3-hydroxypropanoyl-CoA(4-) ⇌ H2O + acryloyl-CoA(4-) in the cytosol. 3-Hydroxypropionyl-CoA hydro-lyase, encoded by SEEE3089_RS27750 or SEEE3089_RS24640.

Phosphonate and phosphinate metabolism
- (2-Aminoethyl)phosphonate + Pyruvate → L-alanine + Phosphonoacetaldehyde in the cytosol. 2 aminoethylphosphonate pyruvate transaminase (EC 2.6.1.37), encoded by SEEE3089_RS45395.

Aminobenzoate degradation
- Benzamide + H2O → benzoate + Ammonium in the cytosol. Acylamide aminohydrolase (EC 3.5.1.4), encoded by SEEE3089_RS46015 or SEEE3089_RS44455.

Transport, extracellular
- Benzamide [extracellular space] ⇌ Benzamide [periplasm]. Benzamide diffusion extracellular to periplasm, no gene assigned.

Biosynthesis of siderophore group nonribosomal peptides
- H2O + Isochorismate → 2,3-Dihydro-2,3-dihydroxybenzoate + Pyruvate in the cytosol. isochorismatase (EC 3.3.2.1), encoded by SEEE3089_RS44625.
- 2,3-Dihydro-2,3-dihydroxybenzoate + NAD+ ⇌ 2,3-Dihydroxybenzoate + H+ + NADH in the cytosol. 2,3-dihydro-2,3-dihydroxybenzoate dehydrogenase (EC 1.3.1.28), encoded by SEEE3089_RS44620.

Nucleotide sugar metabolism
- dTTP + D-Glucose 1-phosphate + H+ → dTDP-glucose(2-) + Diphosphate in the cytosol. Glucose-1-Phosphate Thymidylyltransferase (EC 2.7.7.24), encoded by SEEE3089_RS24360 or SEEE3089_RS30175.
- dTDP-glucose(2-) → dTDP-4-dehydro-6-deoxy-alpha-D-glucose(2-) + H2O in the cytosol. DTDPglucose 4, 6-Dehydratase (EC 4.2.1.46), encoded by SEEE3089_RS30165 or SEEE3089_RS24355 or SEEE3089_RS30210.

tRNA Charging
- L-Glutamyl-tRNA(Glu) + H+ + NADPH → L-Glutamate 1-semialdehyde + NADP+ + tRNA (Glu) in the cytosol. glutamyl-tRNA reductase (EC 1.2.1.70), encoded by SEEE3089_RS38350.
- ATP + L-glutamate + tRNA (Glu) → AMP + L-Glutamyl-tRNA(Glu) + Diphosphate in the cytosol. Glutamyl-tRNA synthetase (EC 6.1.1.17), encoded by SEEE3089_RS27910.

Miscellaneous
- CO2 + H2O ⇌ H+ + Bicarbonate in the cytosol. Carboxylic Acid Dissociation (EC 4.2.1.1), encoded by SEEE3089_RS38245 or SEEE3089_RS26365.

Squalene and cholesterol synthesis
- Isopentenyl diphosphate ⇌ Dimethylallyl diphosphate in the cytosol. Isopentenyl-Diphosphate D-Isomerase (EC 5.3.3.2), encoded by SEEE3089_RS35600.

Aminophosphonate metabolism
- H2O + Phosphonoacetaldehyde → Acetaldehyde + phosphate in the cytosol. phosphonoacetaldehyde hydrolase (EC 3.11.1.1), encoded by SEEE3089_RS45390.

Oxidative phosphorylation
- H2O + Diphosphate → H+ + 2 phosphate in the cytosol. Inorganic Diphosphatase (EC 3.6.1.1), encoded by SEEE3089_RS31155.

Lipoate metabolism
- ATP + Lipoate ⇌ lipoyl-AMP(1-) + Diphosphate in the cytosol. RE1944 (EC 2.3.1.65), encoded by SEEE3089_RS25260 or SEEE3089_RS25255.

Selenoamino acid metabolism
- ATP + H2O + Selenide → AMP + phosphate + Selenophosphate in the cytosol. Selenophosphate Synthase (EC 2.7.9.3), encoded by SEEE3089_RS33660.

Naphthalene degradation
- Naphthyl-2-methyl-succinic acid + Succinyl-CoA ⇌ Naphthyl-2-methyl-succinyl-CoA + Succinate in the cytosol. Acetyl-CoA:acetoacetyl-CoA transferase, alpha subunit (EC 2.8.3.8) (EC 2.8.3.-), encoded by SEEE3089_RS33375 and SEEE3089_RS33375.